2026097.4 (emmamglass/bacterialvaginosis_interactions): Galactose metabolism
Organism: Bifidobacteriaceae bacterium VN002
7 reactions and 10 genes.
The model file names no subsystems; reactions are grouped by the subsystem or pathway that their identifiers have in BiGG, VMH, KEGG or MetaCyc, so a group may be only a fragment of its pathway.
Gene identifiers with a prefix, such as asg:FB03_00225, appear to be sequence matches in KEGG and can belong to other species.

1. Stachyose Fructohydrolase (rxn33560_c), EC 3.2.1.26
   Stachyose + H2O <-> Manninotriose + D-Fructose  (cytosol)
   Genes: asg:FB03_00225

2. Sucrose Alpha-Glucohydrolase (rxn33488_c), EC 3.2.1.10, 3.2.1.20, 3.2.1.26
   H2O + Sucrose <-> D-Fructose + ALPHA-D-GLUCOSE  (cytosol)
   Genes: asg:FB03_00225 or gvh:HMPREF9231_0082 or gwc:GWCH70_0704

3. Raffinose Fructohydrolase (rxn31954_c), EC 3.2.1.26
   Melitose + H2O <-> Melibiose + D-Fructose  (cytosol)
   Genes: asg:FB03_00225

4. Lactose galactohydrolase (rxn35560_c), EC 3.2.1.108
   beta-Lactose + H2O <-> beta D-Galactose + ALPHA-D-GLUCOSE  (cytosol)
   Genes: lrs:PX52LOC_03356 or bbi:BBIF_0507

5. 4-epimerase (rxn38829_c), EC 5.1.3.2
   UDP-glucose <-> UDP-galactose  (cytosol)
   Genes: con:TQ29_09885 or gva:HMPREF0424_1119

6. UDP-D-galactopyranose furanomutase (rxn00358_c), EC 5.4.99.9
   UDP-galactose <-> UDP-D-galacto-1,4-furanose  (cytosol)
   Genes: lacy:A4V08_23345 or gvg:HMPREF0421_20414

7. UDPglucose:alpha-D-galactose-1-phosphate uridylyltransferase (rxn00701_c), EC 2.7.7.12
   D-Galactose 1-phosphate + UDP-glucose <-> UDP-galactose + Glucose-1-phosphate  (cytosol)
   Genes: gvg:HMPREF0421_21097